Propanoate metabolism - Erythrobacter sp. BLCC-B19
KEGG pathway erq00640
Organism: Erythrobacter sp. BLCC-B19 (Prokaryotes > Bacteria > Alphaproteobacteria > Erythrobacter)
Genes are placed on KEGG's reference pathway by orthology. The organism may not use every step.
Class: Metabolism > Carbohydrate metabolism

Propanoyl-CoA metabolism, propanoyl-CoA => succinyl-CoA (module M00741, partly present):
1. Propanoyl-CoA => (S)-Methylmalonyl-CoA. ATP + Propanoyl-CoA + HCO3- <=> ADP + Orthophosphate + (S)-Methylmalonyl-CoA (R01859, EC 6.4.1.3). Catalysed by propionyl-CoA carboxylase beta subunit: PS060_15215.
2. (S)-Methylmalonyl-CoA <=> (R)-Methylmalonyl-CoA. (R)-Methylmalonyl-CoA <=> (S)-Methylmalonyl-CoA (R02765, EC 5.1.99.1). Catalysed by methylmalonyl-CoA/ethylmalonyl-CoA epimerase: mce (PS060_15210).
3. (R)-Methylmalonyl-CoA <=> Succinyl-CoA (R00833, EC 5.4.99.2). Catalysed by methylmalonyl-CoA mutase: scpA (PS060_15200).

Further reactions:
- Propenoyl-CoA <=> 3-Hydroxypropionyl-CoA. 3-Hydroxypropionyl-CoA <=> Propenoyl-CoA + H2O (R03045, EC 4.2.1.17). Catalysed by enoyl-CoA hydratase: PS060_03450.
- 3-Oxopropanoate => Acetyl-CoA. 3-Oxopropanoate + CoA + NAD+ <=> Acetyl-CoA + CO2 + NADH + H+ (R00705, EC 1.2.1.18, 1.2.1.27). Catalysed by malonate-semialdehyde dehydrogenase (acetylating) / methylmalonate-semialdehyde dehydrogenase: PS060_08390.
- 3-Oxopropanoate => Acetyl-CoA. 3-Oxopropanoate + CoA + NADP+ <=> Acetyl-CoA + CO2 + NADPH + H+ (R00706, EC 1.2.1.18). Catalysed by malonate-semialdehyde dehydrogenase (acetylating) / methylmalonate-semialdehyde dehydrogenase: PS060_08390.
- (Z)-But-2-ene-1,2,3-tricarboxylate <=> (2S,3R)-3-Hydroxybutane-1,2,3-tricarboxylate. (2S,3R)-3-Hydroxybutane-1,2,3-tricarboxylate <=> (Z)-But-2-ene-1,2,3-tricarboxylate + H2O (R04425, EC 4.2.1.99). Catalysed by aconitate hydratase A / 2-methylisocitrate dehydratase: acnA (PS060_07950).
- (2S,3R)-3-Hydroxybutane-1,2,3-tricarboxylate <=> Succinate. (2S,3R)-3-Hydroxybutane-1,2,3-tricarboxylate <=> Pyruvate + Succinate (R00409, EC 4.1.3.30). Catalysed by isocitrate/methylisocitrate lyase: PS060_14740.
- Propanoyl-CoA <=> Propionyladenylate. Propionyladenylate + CoA <=> AMP + Propanoyl-CoA (R00926, EC 6.2.1.1). Catalysed by acetyl-CoA synthetase: acs (PS060_09870).
- Propionyladenylate <=> Propanoate. ATP + Propanoate <=> Diphosphate + Propionyladenylate (R01354, EC 6.2.1.1). Catalysed by acetyl-CoA synthetase: acs.
- Thiamin diphosphate + 2-Oxobutanoate => 2-(alpha-Hydroxypropyl)thiamine diphosphate. 2-Oxobutanoate + Thiamin diphosphate <=> 2-(alpha-Hydroxypropyl)thiamine diphosphate + CO2 (R10996, EC 1.2.4.4). Catalysed by 2-oxoisovalerate dehydrogenase E1 component subunit alpha: PS060_14865; 2-oxoisovalerate dehydrogenase E1 component subunit beta: PS060_14860.
- 2-(alpha-Hydroxypropyl)thiamine diphosphate + Enzyme N6-(lipoyl)lysine <=> Enzyme N6-(S-propyldihydrolipoyl)lysine + Thiamin diphosphate (R10997, EC 1.2.4.4). Catalysed by 2-oxoisovalerate dehydrogenase E1 component subunit alpha: PS060_14865; 2-oxoisovalerate dehydrogenase E1 component subunit beta: PS060_14860.
- Enzyme N6-(S-propyldihydrolipoyl)lysine => Enzyme N6-(dihydrolipoyl)lysine + Propanoyl-CoA. Propanoyl-CoA + Enzyme N6-(dihydrolipoyl)lysine <=> CoA + Enzyme N6-(S-propyldihydrolipoyl)lysine (R10998, EC 2.3.1.168). Catalysed by 2-oxoisovalerate dehydrogenase E2 component (dihydrolipoyl transacylase): PS060_14855.
- Enzyme N6-(dihydrolipoyl)lysine => Enzyme N6-(lipoyl)lysine. Enzyme N6-(dihydrolipoyl)lysine + NAD+ <=> Enzyme N6-(lipoyl)lysine + NADH + H+ (R07618, EC 1.8.1.4). Catalysed by dihydrolipoyl dehydrogenase: lpdA (PS060_12225), lpdA (PS060_14060), PS060_15870.
- Acetyl-CoA => Malonyl-CoA. ATP + Acetyl-CoA + HCO3- <=> ADP + Orthophosphate + Malonyl-CoA (R00742, EC 6.4.1.2). Catalysed by acetyl-CoA carboxylase, biotin carboxylase subunit: accC (PS060_11660); acetyl-CoA carboxylase carboxyl transferase subunit alpha: PS060_10470, PS060_15130; acetyl-CoA carboxylase carboxyl transferase subunit beta: accD (PS060_12530); acetyl-CoA carboxylase biotin carboxyl carrier protein: accB (PS060_11665).
- Malonyl-CoA => 3-Oxopropanoate. 3-Oxopropanoate + CoA + NADP+ <=> Malonyl-CoA + NADPH + H+ (R00740, EC 1.2.1.75). Catalysed by malonyl-CoA reductase / 3-hydroxypropionate dehydrogenase (NADP+): PS060_10465.
- (S)-Methylmalonate semialdehyde => Propanoyl-CoA. (S)-Methylmalonate semialdehyde + CoA + NAD+ <=> Propanoyl-CoA + CO2 + NADH + H+ (R00935, EC 1.2.1.27). Catalysed by malonate-semialdehyde dehydrogenase (acetylating) / methylmalonate-semialdehyde dehydrogenase: PS060_08390.
- Succinate <=> Succinyl-CoA. ATP + Succinate + CoA <=> ADP + Orthophosphate + Succinyl-CoA (R00405, EC 6.2.1.5). Catalysed by succinyl-CoA synthetase alpha subunit: sucD (PS060_12240); succinyl-CoA synthetase beta subunit: sucC (PS060_06035).

Compounds on the reference map, across all species:
Acetyl-CoA; Oxaloacetate; Succinate; Thiamin diphosphate; Malonyl-CoA; Succinyl-CoA; beta-Alanine; Propanoyl-CoA; 2-Oxobutanoate; Glycerone phosphate; Propanoate; (S)-Lactate; 3-Oxopropanoate; (S)-Lactaldehyde; Propanal; Acrylic acid; Methylglyoxal; Propane-1,2-diol; (S)-Methylmalonyl-CoA; Propynoate; Lactoyl-CoA; Propenoyl-CoA; 3-Hydroxypropanoate; (R)-Methylmalonyl-CoA; Methylmalonate; 2-Methylcitrate; beta-Alanyl-CoA; Propanoyl phosphate; (Z)-But-2-ene-1,2,3-tricarboxylate; (2S,3R)-3-Hydroxybutane-1,2,3-tricarboxylate; Hydroxyacetone; 3-Hydroxypropionyl-CoA; Propane-1-ol; Propionyladenylate; 2-Hydroxybutanoic acid; 3-Oxopropionyl-CoA; (S)-Methylmalonate semialdehyde; Enzyme N6-(lipoyl)lysine; Enzyme N6-(dihydrolipoyl)lysine; 2-(alpha-Hydroxypropyl)thiamine diphosphate; Enzyme N6-(S-propyldihydrolipoyl)lysine; 2-Methyl-trans-aconitate

Related pathways:
- Glycolysis / Gluconeogenesis; Citrate cycle (TCA cycle); Glycine, serine and threonine metabolism; Cysteine and methionine metabolism; Valine, leucine and isoleucine degradation; beta-Alanine metabolism; Pyruvate metabolism; C5-Branched dibasic acid metabolism; Pantothenate and CoA biosynthesis
